Organism: Bos taurus
Category: Metabolite Pathway / Metabolic
Propagated by homology from SMP0017854

Summary:
A triglyceride (TG, triacylglycerol, TAG, or triacylglyceride) is an ester derived from glycerol and three fatty acids. Triglycerides are the main constituents of body fat in humans and other animals, as well as vegetable fat. They are also present in the blood to enable the bidirectional transference of adipose fat and blood glucose from the liver, and are a major component of human skin oils. (Wikipedia) De novo biosynthesis of triglycerides is also known as the phosphatidic acid pathway, and it is mainly associated with the liver and adipose tissue. All membrane-localized enzymes are coloured dark green in the image. First, dihydroxyacetone phosphate (or glycerone phosphate) from glycolysis is used by the cytosolic enzyme glycerol-3-phosphate dehydrogenase [NAD(+)] to synthesize sn-glycerol 3-phosphate. Second, the mitochondrial outer membrane enzyme glycerol-3-phosphate acyltransferase esterifies an acyl-group to the sn-1 position of sn-glycerol 3-phosphate to form 1-acyl-sn-glycerol 3-phosphate (lysophosphatidic acid or LPA). The next three steps are localized to the endoplasmic reticulum membrane. The enzyme 1-acyl-sn-glycerol-3-phosphate acyltransferase converts LPA into phosphatidic acid (1,2-diacyl-sn-glycerol 3-phosphate) by esterifying an acyl-group to the sn-2 position of the glycerol backbone. Next, magnesium-dependent phosphatidate phosphatase catalyzes the conversion of phosphatidic acid into diacylglycerol. Last, the enzyme diacylglycerol O-acyltransferase synthesizes triacylglycerol from diacylglycerol and a fatty acyl-CoA.

Reactions among these elements:
1. Dihydroxyacetone phosphate + NADH => Glycerol 3-phosphate + NAD; enzyme: Glycerol-3-phosphate dehydrogenase [NAD(+)], cytoplasmic (GPD1)
2. LysoPA(16:0/0:0) + Gondoyl-CoA => Coenzyme A + PA(16:0/20:1(11Z)); enzyme: 1-Acyl-sn-glycerol-3-phosphate acyltransferase (AGPAT1)
3. PA(16:0/20:1(11Z)) + Water => DG(16:0/20:1(11Z)/0:0) + Phosphate; enzyme: Phosphatidate phosphatase
4. DG(16:0/20:1(11Z)/0:0) + Eicosanoyl-CoA => TG(16:0/20:1(11Z)/20:0) + Coenzyme A; enzyme: Diacylglycerol O-acyltransferase

Proteins:
Glycerol-3-phosphate dehydrogenase [NAD(+)], cytoplasmic (GPD1, Q5EA88)

Metabolites:
Coenzyme A; DG(16:0/20:1(11Z)/0:0); Dihydroxyacetone phosphate; Eicosanoyl-CoA; Glycerol 3-phosphate; Gondoyl-CoA; Hydrogen Ion; LysoPA(16:0/0:0); NAD; NADH; PA(16:0/20:1(11Z)); Phosphate; TG(16:0/20:1(11Z)/20:0); Water

References:
PMID 16305752, PMID 16276094, PMID 11860120, PMID 19393038, PMID 11827942, PMID 12077321

Pathway: De Novo Triacylglycerol Biosynthesis TG(16:0/20:1(11Z)/20:0) (SMP0151927, PW153596)